P_copri_DSM18205 (cumbof/muODE): chitin derivatives degradation
Organism: an organism or community that the file does not name
5 reactions and 3 genes.

1. ATP:D-glucosamine 6-phosphotransferase (rxn01439_c0), EC 2.7.1.1, 2.7.1.2
   ATP + GLUM -> H+ + ADP + D-Glucosamine phosphate  (cytosol)
   Genes: NZ_GG662014_1_391

2. D-glucosamine-6-phosphate aminohydrolase (ketol isomerizing) (rxn00552_c0), EC 3.5.99.6
   H2O + D-Glucosamine phosphate -> NH3 + D-fructose-6-phosphate  (cytosol)
   Genes: NZ_GG662007_1_714

3. D-glucosamine-6-phosphate aminohydrolase (ketol isomerizing) (rxn15061_c0), EC 3.5.99.6
   H2O + D-Glucosamine phosphate -> NH3 + 6-O-phosphonato-beta-D-fructofuranose  (cytosol)
   Genes: NZ_GG662007_1_714

4. N-Acetyl-D-glucosamine-6-phosphate amidohydrolase (rxn01484_c0), EC 3.5.1.25
   H2O + N-Acetyl-D-glucosamine 6-phosphate -> Acetate + D-Glucosamine phosphate  (cytosol)
   Genes: NZ_GG662007_1_715

5. N-Acetyl-D-galactosamine 6-phosphate amidohydrolase (rxn03504_c0), EC 3.5.1.25
   H2O + N-Acetyl-D-galactosamine 6-phosphate <-> Acetate + D-Galactosamine 6-phosphate  (cytosol)
   Genes: NZ_GG662007_1_715

Genes: NZ_GG662007_1_714, NZ_GG662014_1_391, NZ_GG662007_1_715